Leptospira interrogans serovar Lai str. 56601 SEED model (ModelSEED/ProjectNotebooks): Methionine Biosynthesis
Organism: Leptospira interrogans serovar Lai str. 56601
17 reactions and 13 genes.

1. 5-methyltetrahydrofolate:NAD+ oxidoreductase, EC 1.5.1.20
   NAD + 5-Methyltetrahydrofolate ⇌ NADH + H+ + 5-10-Methylenetetrahydrofolate  (cytosol)
   Genes: peg.4362

2. 5-methyltetrahydrofolate:NADP+ oxidoreductase, EC 1.5.1.20
   NADP + 5-Methyltetrahydrofolate ⇌ NADPH + H+ + 5-10-Methylenetetrahydrofolate  (cytosol)
   Genes: peg.4362

3. S-Adenosyl-L-homocysteine hydrolase, EC 3.3.1.1
   H2O + S-Adenosyl-homocysteine ⇌ Homocysteine + Adenosine  (cytosol)
   Genes: peg.4466

4. O-Acetyl-L-homoserine acetate-lyase (adding methanethiol), EC 2.5.1.49
   H2S2O3 + O-Acetyl-L-homoserine + trdrd ⇌ Acetate + Sulfite + Homocysteine + trdox  (cytosol)
   Genes: peg.2062

5. O-Acetyl-L-homoserine succinate-lyase (adding cysteine), EC 2.5.1.49
   L-Cysteine + O-Acetyl-L-homoserine ⇌ Acetate + H+ + Cystathionine  (cytosol)
   Genes: peg.113

6. cysteine synthase (Thiosulfate), EC 4.2.99.8
   H2S2O3 + O-Acetyl-L-serine + trdrd ⇌ Acetate + Sulfite + L-Cysteine + trdox  (cytosol)
   Genes: (peg.1719) or (peg.2097)

7. O-Succinyl-L-homoserine succinate-lyase (adding cysteine), EC 2.5.1.48
   Succinate + H+ + Cystathionine ⇌ L-Cysteine + O-Succinyl-L-homoserine  (cytosol)
   Genes: peg.113

8. O-Succinyl-L-homoserine succinate-lyase (adding cysteine), EC 2.5.1.48
   H2O + O-Succinyl-L-homoserine → NH3 + Succinate + H+ + 2-Oxobutyrate  (cytosol)
   Genes: peg.113

9. O-Succinyl-L-homoserine succinate-lyase (adding cysteine), EC 2.5.1.48
   H2S + O-Succinyl-L-homoserine ⇌ Succinate + H+ + Homocysteine  (cytosol)
   Genes: peg.2062

10. 5-Methyltetrahydrofolate:L-homocysteine S-methyltransferase, EC 2.1.1.13
   Homocysteine + 5-Methyltetrahydrofolate ⇌ L-Methionine + Tetrahydrofolate  (cytosol)
   Genes: peg.4468

11. ATP:L-methione S-adenosyltransferase, EC 2.5.1.6
   H2O + ATP + L-Methionine → Phosphate + PPi + S-Adenosyl-L-methionine  (cytosol)
   Genes: peg.2633

12. L-Homoserine:NADP+ oxidoreductase, EC 1.1.1.3
   NADP + L-Homoserine ⇌ NADPH + H+ + L-Aspartate4-semialdehyde  (cytosol)
   Genes: peg.3637

13. serine O-acetyltransferase, EC 2.3.1.30
   Acetyl-CoA + L-Serine → CoA + O-Acetyl-L-serine  (cytosol)
   Genes: peg.62

14. O3-Acetyl-L-serine acetate-lyase (adding hydrogen sulfide), EC 2.5.1.47
   H2S + O-Acetyl-L-serine → Acetate + H+ + L-Cysteine  (cytosol)
   Genes: (peg.1719) or (peg.2097)

15. ATP:L-homoserine O-phosphotransferase, EC 2.7.1.39
   ATP + L-Homoserine ⇌ ADP + O-Phospho-L-homoserine  (cytosol)
   Genes: peg.2134

16. Acetyl-CoA:L-homoserine O-acetyltransferase, EC 2.3.1.31
   Acetyl-CoA + L-Homoserine → CoA + O-Acetyl-L-homoserine  (cytosol)
   Genes: peg.2060 and peg.2061

17. O-Acetyl-L-homoserine acetate-lyase (adding methanethiol), EC 2.5.1.49
   H2S + O-Acetyl-L-homoserine → Acetate + H+ + Homocysteine  (cytosol)
   Genes: peg.2062